One subsystem of blankName (saracardoso/Metabolic_Models), a genome-scale metabolic model of Homo sapiens: 4034 reactions and 586 genes (part 14 of 21).

2607. Transport of Galactosyl Glucosyl Ceramide, EC 3.2.1.23
   Galactosyl Glucosyl Ceramide [cytosol] ⇌ Galactosyl Glucosyl Ceramide [lysosome]

2608. Bile Acid Intracellular Transport
   glycocholate [peroxisome] → glycocholate [cytosol] Closed in the default model.

2609. MAR01852
   glycocholate [cytosol] + lepidimoide [cytosol] → glycocholate [extracellular] + lepidimoide [extracellular]
   Genes: SLC10A1
   Evidence: PMID 15975683 Closed in the default model.

2610. MAR08879
   glycocholate [extracellular] + HCO3- [cytosol] → glycocholate [cytosol] + HCO3- [extracellular]
   Genes: SLCO1A2 or SLCO1B3 or SLCO1B1 Closed in the default model.

2611. Bile Acid Intracellular Transport, EC 2.4.1.88
   glycocholate [extracellular] → glycocholate [cytosol] Closed in the default model.

2612. Transport of Guanosine-5'-Diphosphate, EC 2.1.2.10
   GDP [cytosol] → GDP [Golgi apparatus] Closed in the default model.

2613. Secretion of L-Glycerate, EC 1.2.3.5
   (S)-Glycerate [cytosol] → (S)-Glycerate [extracellular]
   Evidence: PMID 9604805

2614. Transport of Trans-Hexadec-2-Enoyl Coenzyme A
   (2E)-hexadecenoyl-CoA [cytosol] ⇌ (2E)-hexadecenoyl-CoA [peroxisome]

2615. H+/K+ Gastric/Non-Gastric P-ATPase And ABC ATPase, EC 3.6.3.10
   ATP [cytosol] + H2O [cytosol] + K+ [extracellular] → ADP [cytosol] + H+ [extracellular] + K+ [cytosol] + Pi [cytosol]
   Genes: ATP4A and ATP4B
   Evidence: PMID 2160952, 7900835 Closed in the default model.

2616. Hydroxymethylglutaryl Coenzyme A Reversible Peroxisomal Transport
   HMG-CoA [cytosol] → HMG-CoA [peroxisome]
   Evidence: PMID 14713247 Closed in the default model.

2617. H Transporter, Endoplasmic Reticulum
   H+ [cytosol] ⇌ H+ [endoplasmic reticulum]

2618. H Transporter, Peroxisome
   H+ [cytosol] → H+ [peroxisome] Closed in the default model.

2619. Lactose Transport from Golgi to Extracellular (Via Vesicle), EC 1.14.13.9
   lactose [Golgi apparatus] → lactose [extracellular]

2620. Transport of Lipoate  via Sodium Symport
   ATP [cytosol] + H2O [cytosol] + lipoic acid [extracellular] + Na+ [extracellular] → ADP [cytosol] + H+ [cytosol] + lipoic acid [cytosol] + Na+ [cytosol] + Pi [cytosol]
   Genes: SLC5A6
   Evidence: PMID 10329687, 10334869, 12646417, 15561972, 9516450 Closed in the default model.

2621. Lysophosphatidylcholine Transport
   2-lysolecithin pool [extracellular] ⇌ 2-lysolecithin pool [cytosol]
   Evidence: PMID 9430701

2622. Monoacylglycerol 2 Transport, EC 1.2.1.5
   1-acylglycerol-3P pool [extracellular] ⇌ 1-acylglycerol-3P pool [cytosol]
   Evidence: PMID 10344773

2623. Sodium Transport (Uniport)
   Na+ [extracellular] → Na+ [cytosol]
   Genes: SLC5A1 or SLC5A5 or SLC5A3
   Evidence: PMID 10893432, 11024018, 11034615, 12679487, 12748858, 1372904, 15546855, 2490366, 7537337, 7789985, 8063771, 8559252, 8806637, 9341168 Closed in the default model.

2624. Sodium/Ammonium Proton Antiporter
   Na+ [cytosol] + NH4+ [extracellular] ⇌ Na+ [extracellular] + NH4+ [cytosol]
   Genes: SLC9A3 or SLC9A1 or SLC9A2
   Evidence: PMID 10444453, 12845533, 2536298, 2581505, 7631746, 8199403, 8595899

2625. Transport of Ammonium ion via Proton Antiport, EC 2.7.4.6
   H+ [extracellular] + NH4+ [cytosol] → H+ [cytosol] + NH4+ [extracellular]
   Genes: RHAG or RHBG
   Evidence: PMID 10444453, 11024028, 12920597, 1417776, 14966114, 15284342, 8595899 Closed in the default model.

2626. Fatty Acid Intracellular Transport
   octanoyl-CoA [cytosol] ⇌ octanoyl-CoA [peroxisome]

2627. Oxalate Transport Out of Peroxisome, EC 4.1.1.23
   oxalate [peroxisome] → oxalate [cytosol]
   Evidence: PMID 15240345 Closed in the default model.

2628. Phosphatidate Transport, Nuclear
   phosphatidate-LD-TAG pool [cytosol] → phosphatidate-LD-TAG pool [nucleus] Closed in the default model.

2629. Phosphatidylcholine Flippase, EC 3.6.3.1
   ATP [cytosol] + H2O [cytosol] + PC-LD pool [mitochondria] → ADP [cytosol] + H+ [cytosol] + PC-LD pool [cytosol] + Pi [cytosol]
   Genes: ATP10A
   Evidence: PMID 10856717, 11353404

2630. MAR00476
   ATP [cytosol] + H2O [cytosol] + PC-LD pool [cytosol] → ADP [cytosol] + H+ [cytosol] + PC-LD pool [extracellular] + Pi [cytosol]
   Genes: ABCB4 or ABCA1
   Evidence: PMID 16858612

2631. MAR00734
   PC-LD pool [cytosol] ⇌ PC-LD pool [Golgi apparatus]

2632. Transport of Phosphatidylcholine
   PC-LD pool [cytosol] → PC-LD pool [extracellular] Closed in the default model.

2633. Phosphatidylcholine Scramblase
   PC-LD pool [cytosol] → PC-LD pool [nucleus] Closed in the default model.

2634. Fatty Acid Transport via Diffusion, EC 1.14.99.1
   Phytanate [extracellular] ⇌ Phytanate [cytosol]

2635. Phosphate Transport, Endoplasmic Reticulum
   Pi [endoplasmic reticulum] ⇌ Pi [cytosol]
   Genes: SLC37A4
   Evidence: PMID 11879177

2636. Phosphate Transporter, Peroxisome, EC 2.4.1.198
   Pi [cytosol] ⇌ Pi [peroxisome]

2637. Transport of Pristanal, Peroxisomal
   2(S)-pristanal [peroxisome] ⇌ 2(S)-pristanal [cytosol]

2638. Transport of Pristanic Acid, Peroxisomal, EC 1.13.11.27
   pristanic acid [peroxisome] ⇌ pristanic acid [cytosol]

2639. Transport (ATP-Dependent) into Extracellular Space
   ATP [cytosol] + H2O [cytosol] + pristanic acid [cytosol] → ADP [cytosol] + H+ [cytosol] + Pi [cytosol] + pristanic acid [extracellular]
   Evidence: PMID 9831619, 5555776, 23104810

2640. Fatty Acid Retinol Efflux
   retinyl-ester [cytosol] → retinyl-ester [extracellular]
   Evidence: PMID 1503811

2641. Fatty Acid Retinol Efflux (9-Cis)
   Fatty Acid 9-Cis-Retinol [cytosol] → Fatty Acid 9-Cis-Retinol [extracellular]
   Evidence: PMID 1503811 Closed in the default model.

2642. Ser/Thr Transport (from Golgi to Lysosome)
   Protein-Linked Serine Or Threonine Residue (O-Glycosylation Site) [Golgi apparatus] ⇌ Protein-Linked Serine Or Threonine Residue (O-Glycosylation Site) [lysosome]
   Evidence: PMID 10811962, 11161786

2643. Bile Acid Intracellular Transport, EC 3.2.1.26
   taurocholate [peroxisome] → taurocholate [cytosol] Closed in the default model.

2644. Bile Acid Intracellular Transport
   taurochenodeoxycholate [peroxisome] → taurochenodeoxycholate [cytosol] Closed in the default model.

2645. Thiamine Diphosphate Transport in via Anion Antiport, Mitochondria
   2 H2O [mitochondria] + thiamin-PP [cytosol] → 2 H2O [cytosol] + thiamin-PP [mitochondria]
   Evidence: PMID 12014993 Closed in the default model.

2646. Thiamine Triphosphate Transport in via Anion Antiport
   3 H2O [extracellular] + thiamin-PPP [cytosol] → 3 H2O [cytosol] + thiamin-PPP [extracellular]
   Genes: SLC19A1
   Evidence: PMID 10542220, 14770311

2647. Fatty Acid Intracellular Transport
   (5Z,8Z,11Z,14Z,17Z)-eicosapentaenoyl-CoA [cytosol] ⇌ (5Z,8Z,11Z,14Z,17Z)-eicosapentaenoyl-CoA [peroxisome]

2648. 27 Hydroxy Cholesterol Transport
   26-hydroxycholesterol [endoplasmic reticulum] → 26-hydroxycholesterol [mitochondria] Closed in the default model.

2649. Transport of 26-Hydroxycholesterol, Intracellular
   26-hydroxycholesterol [mitochondria] → 26-hydroxycholesterol [cytosol] Closed in the default model.

2650. Transport of 26-Hydroxycholesterol, Extracellular Space, within Lipoproteins
   26-hydroxycholesterol [cytosol] → 26-hydroxycholesterol [extracellular]
   Evidence: PMID 10998465

2651. 24 Trihydroxy Cholesterol Transport, EC 6.2.1.7
   cholest-5-ene-3beta,7alpha,24(S)-triol [endoplasmic reticulum] → cholest-5-ene-3beta,7alpha,24(S)-triol [cytosol] Closed in the default model.

2652. 24 Trihydroxy Cholesterol Transport, EC 6.2.1.7
   cholest-5-ene-3beta,7alpha,24(S)-triol [cytosol] → cholest-5-ene-3beta,7alpha,24(S)-triol [extracellular] Closed in the default model.

2653. 25 Trihydroxy Cholesterol Transport, EC 6.2.1.7
   cholest-5-ene-3beta,7alpha,25-triol [endoplasmic reticulum] → cholest-5-ene-3beta,7alpha,25-triol [cytosol] Closed in the default model.

2654. 25 Trihydroxy Cholesterol Transport, EC 6.2.1.7
   cholest-5-ene-3beta,7alpha,25-triol [cytosol] → cholest-5-ene-3beta,7alpha,25-triol [extracellular] Closed in the default model.

2655. 27 Trihydroxy Cholesterol Transport
   cholest-5-ene-3beta,7alpha,27-triol [endoplasmic reticulum] → cholest-5-ene-3beta,7alpha,27-triol [cytosol] Closed in the default model.

2656. 27 Trihydroxy Cholesterol Transport
   cholest-5-ene-3beta,7alpha,27-triol [cytosol] → cholest-5-ene-3beta,7alpha,27-triol [extracellular] Closed in the default model.

2657. Transport Reaction
   arachidonate [lysosome] → arachidonate [endoplasmic reticulum]
   Evidence: PMID 11023036, 12739169, 12856180, 12883891, 1554704, 18021224, 4553030, 793184, 8725559, 8781017 Closed in the default model.

2658. Transport Reaction
   palmitate [lysosome] → palmitate [endoplasmic reticulum]
   Evidence: PMID 11023036, 12739169, 12856180, 12883891, 1554704, 18021224, 4553030, 793184, 8725559, 8781017 Closed in the default model.

2659. Solute Carrier Family 27 (Fatty Acid Transporter), Member 5 Tcdb:4.C.1.1.5 Tcdb:4.C.1.1.8
   stearidonic acid [lysosome] → stearidonic acid [endoplasmic reticulum]
   Genes: SLC27A5
   Evidence: PMID 11023036, 12739169, 12856180, 12883891, 1554704, 18021224, 4553030, 793184, 8725559, 8781017 Closed in the default model.

2660. Vesicular Transport
   linoleate [lysosome] → linoleate [endoplasmic reticulum]
   Evidence: PMID 11023036, 12739169, 12856180, 12883891, 1554704, 18021224, 4553030, 793184, 8725559, 8781017 Closed in the default model.

2661. Postulated Transport Reaction
   choloyl-CoA [endoplasmic reticulum] ⇌ choloyl-CoA [cytosol]
   Evidence: PMID 10884298, 6469982

2662. MAR01656
   choloyl-CoA [cytosol] → choloyl-CoA [peroxisome]
   Evidence: PMID 10884298, 6469982 Closed in the default model.

2663. MAR07758
   choloyl-CoA [cytosol] + H+ [inner mitochondria] → choloyl-CoA [mitochondria] + H+ [mitochondria]
   Genes: DBI

2664. Postulated Transport Reaction
   25(R)DHCA-CoA [endoplasmic reticulum] + ATP [endoplasmic reticulum] + H2O [endoplasmic reticulum] → 25(R)DHCA-CoA [peroxisome] + ADP [endoplasmic reticulum] + H+ [endoplasmic reticulum] + Pi [endoplasmic reticulum]
   Evidence: PMID 12543708, 17034878 Closed in the default model.

2665. Vesicular Transport
   ATP [peroxisome] + H2O [peroxisome] + taurocholate [peroxisome] → ADP [peroxisome] + H+ [peroxisome] + Pi [peroxisome] + taurocholate [extracellular]
   Evidence: PMID 12663868, 14716480, 15209530, 15297262, 1599411, 17416343, 9068608

2666. Vesicular Transport
   ATP [peroxisome] + H2O [peroxisome] + taurochenodeoxycholate [peroxisome] → ADP [peroxisome] + H+ [peroxisome] + Pi [peroxisome] + taurochenodeoxycholate [extracellular]
   Evidence: PMID 15297262, 17416343

2667. Vesicular Transport, EC 3.1.1.13
   gamma-linolenate [lysosome] → gamma-linolenate [endoplasmic reticulum]
   Evidence: PMID 11023036, 12739169, 12856180, 12883891, 1554704, 18021224, 4553030, 793184, 8725559, 8781017 Closed in the default model.

2668. Vesicular Transport, EC 3.1.1.13
   oleate [lysosome] → oleate [endoplasmic reticulum]
   Evidence: PMID 11023036, 12739169, 12856180, 12883891, 1554704, 18021224, 4553030, 793184, 8725559, 8781017 Closed in the default model.

2669. Vesicular Transport, EC 3.1.1.13
   palmitolate [lysosome] → palmitolate [endoplasmic reticulum]
   Evidence: PMID 11023036, 12739169, 12856180, 12883891, 1554704, 18021224, 4553030, 793184, 8725559, 8781017 Closed in the default model.

2670. Vesicular Transport
   linolenate [lysosome] → linolenate [endoplasmic reticulum]
   Evidence: PMID 11023036, 12739169, 12856180, 12883891, 1554704, 18021224, 4553030, 793184, 8725559, 8781017 Closed in the default model.

2671. Vesicular Transport
   dihomo-gamma-linolenate [lysosome] → dihomo-gamma-linolenate [endoplasmic reticulum]
   Evidence: PMID 11023036, 12739169, 12856180, 12883891, 1554704, 18021224, 4553030, 793184, 8725559, 8781017 Closed in the default model.

2672. Free Diffusion, EC 4.2.1.1
   formaldehyde [extracellular] ⇌ formaldehyde [cytosol]
   Evidence: PMID 10938543, 11493685, 12713833, 12747791, 14640555, 17259996, 17504134, 17826101, 7011879, 7672338

2673. MAR08532
   formaldehyde [cytosol] → formaldehyde [mitochondria] Closed in the default model.

2674. MAR03867
   formaldehyde [cytosol] → formaldehyde [peroxisome] Closed in the default model.

2675. MAR08531
   formaldehyde [cytosol] → formaldehyde [lysosome] Closed in the default model.

2676. Facilitated Diffusion, EC 4.2.1.1
   Pi [cytosol] → Pi [extracellular]
   Evidence: PMID 10938543, 11493685, 12713833, 12747791, 14640555, 17259996, 17504134, 17826101, 7011879, 7672338 Closed in the default model.

2677. Postulated Transport Reaction, EC 2.3.1.86
   palmitoleoyl-CoA [cytosol] → palmitoleoyl-CoA [mitochondria] Closed in the default model.

2678. Utilized Transport
   gamma-linolenoyl-CoA [cytosol] → gamma-linolenoyl-CoA [endoplasmic reticulum]
   Evidence: PMID 10049700, 10574970, 11389679, 11557028, 11564694, 12824232, 12930836, 14574404, 16288981, 911815 Closed in the default model.

2679. Utilized Transport
   dihomo-gamma-linolenoyl-CoA [cytosol] ⇌ dihomo-gamma-linolenoyl-CoA [endoplasmic reticulum]
   Evidence: PMID 10049700, 10574970, 11389679, 11557028, 11564694, 12824232, 12930836, 14574404, 16288981, 911815

2680. Phosphate Transport In/Out via Na+ Symporter
   1.5 Na+ [extracellular] + Pi [extracellular] ⇌ 1.5 Na+ [cytosol] + Pi [cytosol]
   Genes: SLC20A1 or SLC20A2
   Evidence: PMID 12759754

2681. Transport of Acetylcarnitine from Peroxisomes to Cytosol
   O-acetylcarnitine [peroxisome] ⇌ O-acetylcarnitine [cytosol]
   Genes: SLC25A20
   Evidence: PMID 11257506

2682. O-Acetylcarnintine Transport into Mitochondria via Diffusion, EC 3.1.3.2
   O-acetylcarnitine [cytosol] ⇌ O-acetylcarnitine [mitochondria]
   Genes: SLC25A20
   Evidence: PMID 14598172, 977593

2683. Transport of O-Acetylcarnitine
   Na+ [cytosol] + O-acetylcarnitine [cytosol] ⇌ Na+ [extracellular] + O-acetylcarnitine [extracellular]
   Genes: SLC22A5

2684. Transport of Acetyl Carnitine
   O-acetylcarnitine [extracellular] → O-acetylcarnitine [cytosol] Closed in the default model.

2685. Transport of Dimethylnonanoylcarnitine from Peroxisomes to Cytosol
   4,8-dimethylnonanoylcarnitine [peroxisome] ⇌ 4,8-dimethylnonanoylcarnitine [cytosol]
   Genes: SLC25A20

2686. Transport of Docosapentenoylcoa into Peroxisomes.
   (4Z,7Z,10Z,13Z,16Z)-docosapentaenoyl-CoA [cytosol] + ATP [cytosol] + H2O [cytosol] → (4Z,7Z,10Z,13Z,16Z)-docosapentaenoyl-CoA [peroxisome] + ADP [cytosol] + H+ [cytosol] + Pi [cytosol]
   Genes: ABCD1 and ABCD2
   Evidence: PMID 18854420

2687. Transport of 13-Docosenoylcoa into Peroxisomes
   ATP [cytosol] + H2O [cytosol] + 13-Docosenoyl Coenzyme A [cytosol] → ADP [cytosol] + H+ [cytosol] + Pi [cytosol] + 13-Docosenoyl Coenzyme A [peroxisome]
   Genes: ABCD1 and ABCD2
   Evidence: PMID 18854420

2688. Transport of Behenoylcoa into Peroxisomes
   ATP [cytosol] + docosanoyl-CoA [cytosol] + H2O [cytosol] → ADP [cytosol] + docosanoyl-CoA [peroxisome] + H+ [cytosol] + Pi [cytosol]
   Genes: ABCD1 and ABCD2
   Evidence: PMID 18854420

2689. Transport of Nervonylcoa into Peroxisomes
   (15Z)-tetracosenoyl-CoA [cytosol] + ATP [cytosol] + H2O [cytosol] → (15Z)-tetracosenoyl-CoA [peroxisome] + ADP [cytosol] + H+ [cytosol] + Pi [cytosol]
   Genes: ABCD1 and ABCD2
   Evidence: PMID 18854420

2690. Transport of Phytanoylcoa from Cytosol to Peroxisomes.
   ATP [cytosol] + H2O [cytosol] + phytanoyl-CoA [cytosol] → ADP [cytosol] + H+ [cytosol] + phytanoyl-CoA [peroxisome] + Pi [cytosol]
   Genes: ABCD3
   Evidence: PMID 11356164 Closed in the default model.

2691. Transport of Stearidonylcoa into Peroxisomes.
   (6Z,9Z,12Z,15Z)-octadecatetraenoyl-CoA [cytosol] + ATP [cytosol] + H2O [cytosol] → ADP [cytosol] + H+ [cytosol] + Pi [cytosol] + (6Z,9Z,12Z,15Z)-octadecatetraenoyl-CoA [peroxisome]
   Genes: ABCD1

2692. Transport of Alanylalanine by the Apical Pept1 Amino Acid Transporters
   H+ [extracellular] + D-alanyl-D-alanine [extracellular] → H+ [cytosol] + D-alanyl-D-alanine [cytosol]
   Genes: SLC15A1
   Evidence: PMID 7858848, 14965252, 14977407, 10330047 Closed in the default model.

2693. Transport of L-Carnosine by the Apical Pept1 Amino Acid Transporters
   H+ [extracellular] + carnosine [extracellular] → carnosine [cytosol] + H+ [cytosol]
   Genes: SLC15A1
   Evidence: PMID 7858848, 14965252, 14977407, 10330047 Closed in the default model.

2694. Transport of Carnosine
   carnosine [extracellular] ⇌ carnosine [cytosol]

2695. Transport of Glycyl-Glycine by the Apical Pept1 Amino Acid Transporters
   Glycyl-Glycine [extracellular] → Glycyl-Glycine [cytosol]
   Genes: SLC15A1
   Evidence: PMID 7858848, 14965252, 14977407, 10330047 Closed in the default model.

2696. Hydrolysis of Glycylycine for Uptake
   H2O + Glycyl-Glycine → 2 glycine  (cytosol)
   Genes: CNDP2 or CNDP1
   Evidence: PMID 6993048, 4652039, 4919261, 20178671, 12473676 Closed in the default model.

2697. Transport of Glycylphenylalanine by the Apical Pept1 Amino Acid Transporters
   H+ [extracellular] + Glycyl-Phenylalanine [extracellular] → H+ [cytosol] + Glycyl-Phenylalanine [cytosol]
   Genes: SLC15A1
   Evidence: PMID 7858848, 14965252, 14977407, 10330047 Closed in the default model.

2698. Transport of Glycylsarcosine by the Apical Pept1 Amino Acid Transporters
   H+ [extracellular] + Glycylsarcosine [extracellular] → H+ [cytosol] + Glycylsarcosine [cytosol]
   Genes: SLC15A1
   Evidence: PMID 7858848, 14965252, 14977407, 10330047

2699. Transport of L-Histidine by Hpt3 Or Hpt4 Peptide Transporters
   H+ [lysosome] + histidine [lysosome] → H+ [cytosol] + histidine [cytosol]
   Genes: SLC15A3 or SLC15A4
   Evidence: PMID 16289537, 12905028, 17681807

2700. Transport of Leucylglycine by the Apical Pept1 Amino Acid Transporters
   H+ [extracellular] + Leucyl-Glycine [extracellular] → H+ [cytosol] + Leucyl-Glycine [cytosol]
   Genes: SLC15A1
   Evidence: PMID 7858848, 14965252, 14977407, 10330047 Closed in the default model.

2701. Hydrolysis of Leucylglycine
   H2O + Leucyl-Glycine → glycine + leucine  (cytosol) Closed in the default model.

2702. Efflux of Alpha-Tocopherol into the Lyphatics in Chylomicrons
   alpha-tocopherol [cytosol] + ATP [cytosol] + H2O [cytosol] → ADP [cytosol] + alpha-tocopherol [extracellular] + H+ [cytosol] + Pi [cytosol]
   Genes: ABCA1
   Evidence: PMID 15213020, 17320165 Closed in the default model.

2703. Transport of 3Aib_D into Mitochondria
   D-3-amino-isobutanoate [cytosol] ⇌ D-3-amino-isobutanoate [mitochondria]

2704. Diffusion of S-Adenosyl-L-Homocysteine
   SAH [mitochondria] ⇌ SAH [cytosol]
   Evidence: PMID 8283303

2705. Transport of Q10
   ubiquinone [extracellular] ⇌ ubiquinone [cytosol]

2706. Transport of dATP into Mitochondria
   dATP [cytosol] → dATP [mitochondria]
   Evidence: PMID 16816105, 17403938 Closed in the default model.

2707. Transport of dCTP into Mitochondria
   dCTP [cytosol] → dCTP [mitochondria]
   Evidence: PMID 16816105, 17403938 Closed in the default model.

2708. Transport of dGTP into Mitochondria
   dGTP [cytosol] → dGTP [mitochondria]
   Evidence: PMID 16816105, 17403938 Closed in the default model.

2709. Transport of Dihydroxyacetone Phosphate into Cytosol
   DHAP [mitochondria] → DHAP [cytosol] Closed in the default model.

2710. MAR04393
   DHAP [cytosol] ⇌ DHAP [peroxisome]
   Evidence: PMID 17045662

2711. Transport of dTTP into Mitochondria
   dTTP [cytosol] → dTTP [mitochondria]
   Evidence: PMID 16816105, 17403938 Closed in the default model.

2712. Acid Phosphatase (FMN), Extracellular
   H2O + FMN → Pi + riboflavin  (extracellular)
   Genes: ACP1 or ALPI Closed in the default model.

2713. MAR06505
   riboflavin [cytosol] ⇌ riboflavin [extracellular]

2714. MAR08730
   ATP [cytosol] + H2O [cytosol] + riboflavin [extracellular] → ADP [cytosol] + H+ [cytosol] + Pi [cytosol] + riboflavin [cytosol]
   Genes: SLC52A3 Closed in the default model.

2715. Secretion of Riboflavin
   ATP [cytosol] + H2O [cytosol] + riboflavin [cytosol] → ADP [cytosol] + H+ [cytosol] + Pi [cytosol] + riboflavin [extracellular]
   Genes: SLC52A1 or SLC52A2
   Evidence: PMID 21854757, 20463145 Closed in the default model.

2716. K Transport
   H+ [cytosol] + K+ [extracellular] → H+ [extracellular] + K+ [cytosol] Closed in the default model.

2717. Transport of NAD into Mitochondria
   NAD+ [cytosol] → NAD+ [mitochondria] Closed in the default model.

2718. (R)-Pantetheine Amidohydrolase
   H2O + pantetheine → pantothenate + cysteamine  (extracellular) Closed in the default model.

2719. Cysteamine:Oxygen Oxidoreductase, Extracellular
   O2 + cysteamine → H+ + hypotaurine  (extracellular) Closed in the default model.

2720. MAR04721
   Na+ [extracellular] + pantothenate [extracellular] → Na+ [cytosol] + pantothenate [cytosol]
   Genes: SLC5A6
   Evidence: PMID 10334869, 12603856, 17024033, 9516450 Closed in the default model.

2721. Release of Pantothenate
   pantothenate [cytosol] → pantothenate [extracellular]
   Evidence: PMID 21749321 Closed in the default model.

2722. MAR08930
   ATP [cytosol] + H2O [cytosol] + 2 Na+ [extracellular] + pantothenate [extracellular] → ADP [cytosol] + H+ [cytosol] + 2 Na+ [cytosol] + pantothenate [cytosol] + Pi [cytosol]
   Genes: SLC5A6 Closed in the default model.

2723. Transport of (R)-Pantothenate
   pantothenate [extracellular] ⇌ pantothenate [cytosol]

2724. MAR09607
   2 Na+ [extracellular] + pantothenate [extracellular] → 2 Na+ [cytosol] + pantothenate [cytosol]
   Genes: SLC5A6 Closed in the default model.

2725. Pantothenate Sodium Symporter Ii
   ATP [cytosol] + H2O [cytosol] + Na+ [extracellular] + pantothenate [extracellular] → ADP [cytosol] + H+ [cytosol] + Na+ [cytosol] + pantothenate [cytosol] + Pi [cytosol]
   Genes: SLC5A6
   Evidence: PMID 10329687, 10334869, 12646417, 15561972, 9516450 Closed in the default model.

2726. Diphopshate Transporter, Mitochondrial
   PPi [cytosol] → PPi [mitochondria] Closed in the default model.

2727. Phosphopantetheine Adenylyltransferase, Extracellular
   ATP + H+ + phosphopantetheine → PPi + dephospho-CoA  (extracellular) Closed in the default model.

2728. Transport of Ubiquinol into Lymph
   ubiquinol [cytosol] ⇌ ubiquinol [extracellular]
   Evidence: PMID 17482886

2729. Secretion of Sulfocysteine into Extracellular Space
   S-Sulfo-L-Cysteine [cytosol] → S-Sulfo-L-Cysteine [extracellular]
   Evidence: PMID 2621485 Closed in the default model.

2730. Transport of Ubiquinol into Cytosol
   ubiquinol [mitochondria] ⇌ ubiquinol [cytosol]

2731. Transport of Ubiquinone into Mitochondria
   ubiquinone [cytosol] ⇌ ubiquinone [mitochondria]

2732. Transport of 3- (4-Hydroxyphenyl)Pyruvate
   4-hydroxyphenylpyruvate [extracellular] ⇌ 4-hydroxyphenylpyruvate [cytosol]

2733. MAR06781
   4-hydroxyphenylpyruvate [cytosol] + H+ [cytosol] → 4-hydroxyphenylpyruvate [mitochondria] + H+ [mitochondria] Closed in the default model.

2734. Transport of 3-Methyl-2-Oxobutanoate
   3-methyl-2-oxobutyrate [extracellular] ⇌ 3-methyl-2-oxobutyrate [cytosol]

2735. MAR03746
   3-methyl-2-oxobutyrate [cytosol] ⇌ 3-methyl-2-oxobutyrate [mitochondria]

2736. 3-Methyl-2-Oxobutanoate Mitochondrial Transport via Proton Symport
   3-methyl-2-oxobutyrate [cytosol] + H+ [cytosol] → 3-methyl-2-oxobutyrate [mitochondria] + H+ [mitochondria]
   Evidence: PMID 8428987 Closed in the default model.

2737. Transport of 3-Methyl-2-Oxopentanoate
   2-oxo-3-methylvalerate [extracellular] ⇌ 2-oxo-3-methylvalerate [cytosol]

2738. MAR08093
   2-oxo-3-methylvalerate [cytosol] + H+ [cytosol] → 2-oxo-3-methylvalerate [mitochondria] + H+ [mitochondria]

2739. Transport of 4-Methyl-2-Oxopentanoate
   4-methyl-2-oxopentanoate [extracellular] ⇌ 4-methyl-2-oxopentanoate [cytosol]

2740. MAR08099
   4-methyl-2-oxopentanoate [cytosol] + H+ [cytosol] → 4-methyl-2-oxopentanoate [mitochondria] + H+ [mitochondria]

2741. Transport of 5-S-Methyl-5-Thioadenosine
   5-methylthioadenosine [extracellular] ⇌ 5-methylthioadenosine [cytosol]

2742. Transport of 5-Oxoprolinate
   2 Na+ [extracellular] + 5-oxoproline [extracellular] ⇌ 5-oxoproline [cytosol] + 2 Na+ [cytosol]

2743. Transport of S-Adenosyl-L-Homocysteine
   SAH [extracellular] → SAH [cytosol] Closed in the default model.

2744. Transport of 5-Amino-1- (5-Phospho-D-Ribosyl)Imidazole-4-Carboxamide, EC 1.1.1.44
   AICAR [extracellular] → AICAR [cytosol] Closed in the default model.

2745. Transport of Anthranilate
   anthranilate [extracellular] ⇌ anthranilate [cytosol]

2746. Transport of N-Carbamoyl-L-Aspartate
   N-carbamoyl-L-aspartate [extracellular] → N-carbamoyl-L-aspartate [cytosol] Closed in the default model.

2747. Transport of Glyceraldehyde
   Na+ [extracellular] + glyceraldehyde [extracellular] ⇌ glyceraldehyde [cytosol] + Na+ [cytosol]

2748. Transport of L-Kynurenine
   kynurenine [extracellular] → kynurenine [cytosol]
   Genes: SLC43A1 or SLC43A2 Closed in the default model.

2749. Transport of 3-Ureidopropionate
   H+ [extracellular] + 3-ureidopropionate [extracellular] → 3-ureidopropionate [cytosol] + H+ [cytosol] Closed in the default model.

2750. Transport of 3-Ureidopropionate
   3-ureidopropionate [extracellular] → 3-ureidopropionate [cytosol] Closed in the default model.

2751. Transport of 3-Hydroxyanthranilate
   3-hydroxyanthranilate [extracellular] ⇌ 3-hydroxyanthranilate [cytosol]

2752. Transport of 2-Phospho-D-Glycerate
   2-phospho-D-glycerate [extracellular] ⇌ 2-phospho-D-glycerate [cytosol]

2753. Transport of Choline Phosphate
   phosphocholine [extracellular] ⇌ phosphocholine [cytosol]

2754. MAR08244
   phosphocholine [cytosol] → phosphocholine [lysosome] Closed in the default model.

2755. MAR08243
   phosphocholine [cytosol] → phosphocholine [Golgi apparatus] Closed in the default model.

2756. Choline Phosphate Intracellular Transport
   phosphocholine [cytosol] → phosphocholine [nucleus] Closed in the default model.

2757. Transport of Cystine
   L-cystathionine [extracellular] ⇌ L-cystathionine [cytosol]

2758. Transport of dCMP
   dCMP [extracellular] → dCMP [cytosol] Closed in the default model.

2759. DCMPtm
   dCMP [mitochondria] ⇌ dCMP [cytosol]

2760. Transport of Dihydroxyacetone Phosphate
   DHAP [extracellular] → DHAP [cytosol] Closed in the default model.

2761. Transport of Dimethylglycine
   dimethylglycine [extracellular] ⇌ dimethylglycine [cytosol]

2762. MAR08438
   dimethylglycine [cytosol] → dimethylglycine [mitochondria] Closed in the default model.

2763. Transport of Fumarate
   fumarate [extracellular] ⇌ fumarate [cytosol]

2764. MAR03971
   fumarate [cytosol] + Pi [mitochondria] → fumarate [mitochondria] + Pi [cytosol]
   Genes: SLC25A10

2765. Transport of Glycerophosphocholine
   sn-glycerol-3-PC [extracellular] ⇌ sn-glycerol-3-PC [cytosol]

2766. Transport of D-Glucuronate
   glucuronate [extracellular] ⇌ glucuronate [cytosol]

2767. MAR08887
   glucuronate [cytosol] + H+ [cytosol] ⇌ glucuronate [lysosome] + H+ [lysosome]
   Genes: SLC17A5

2768. MAR08886
   glucuronate [cytosol] → glucuronate [endoplasmic reticulum] Closed in the default model.

2769. Transport of Xanthine
   xanthine [extracellular] ⇌ xanthine [cytosol]

2770. MAR04647
   xanthine [cytosol] → xanthine [peroxisome] Closed in the default model.

2771. Transport of XMP
   xanthosine-5-phosphate [extracellular] → xanthosine-5-phosphate [cytosol] Closed in the default model.

2772. Transport of Xanthosine
   xanthosine [extracellular] ⇌ xanthosine [cytosol]

2773. Transport of 3-Phospho-D-Glycerate
   3-phospho-D-glycerate [extracellular] ⇌ 3-phospho-D-glycerate [cytosol]

2774. MAR04367
   3-phospho-D-glycerate [cytosol] ⇌ 3-phospho-D-glycerate [mitochondria]
   Evidence: PMID 4358819

2775. Transport of UDP-Glucuronate
   UDP-glucuronate [extracellular] ⇌ UDP-glucuronate [cytosol]

2776. MAR07568, EC 2.4.1.212
   UDP-glucuronate [cytosol] + UDP-N-acetylglucosamine [cytosol] → 2 H+ [cytosol] + hyaluronan biosynthesis, precursor 1 [extracellular] + 2 UDP [cytosol]
   Genes: HAS3 or HAS1 or HAS2 Closed in the default model.

2777. MAR07569, EC 2.4.1.212
   hyaluronan biosynthesis, precursor 1 [extracellular] + UDP-glucuronate [cytosol] + UDP-N-acetylglucosamine [cytosol] → 2 H+ [cytosol] + hyaluronate [extracellular] + 2 UDP [cytosol]
   Genes: HAS3 or HAS1 or HAS2 Closed in the default model.

2778. MAR07570
   hyaluronate [extracellular] → hyaluronate [lysosome]

2779. MAR04123
   UDP-glucuronate [cytosol] → UDP-glucuronate [endoplasmic reticulum]
   Evidence: PMID 16611737, 18307097 Closed in the default model.

2780. Transport of IMP
   IMP [extracellular] ⇌ IMP [cytosol]

2781. Transport of Glycerophosphoric Acid
   sn-glycerol-3-phosphate [extracellular] ⇌ sn-glycerol-3-phosphate [cytosol]

2782. MAR06389
   Pi [mitochondria] + sn-glycerol-3-phosphate [cytosol] → Pi [cytosol] + sn-glycerol-3-phosphate [mitochondria]
   Genes: SLC37A1
   Evidence: PMID 12811562

2783. MAR08891
   sn-glycerol-3-phosphate [cytosol] → sn-glycerol-3-phosphate [mitochondria] Closed in the default model.

2784. MAR05414
   sn-glycerol-3-phosphate [cytosol] ⇌ sn-glycerol-3-phosphate [peroxisome]
   Evidence: PMID 17045662

2785. Formation of Glycerol-3-Phosphate, EC 3.1.1.4
   Glycerol 2-Phosphate ⇌ sn-glycerol-3-phosphate  (cytosol)
   Evidence: PMID 182119, 3829393

2786. Transport of Nicotinate D-Ribonucleotide
   nicotinate ribonucleotide [extracellular] → nicotinate ribonucleotide [cytosol] Closed in the default model.

2787. MAR04275
   nicotinate ribonucleotide [cytosol] ⇌ nicotinate ribonucleotide [nucleus]

2788. Transport of Orotidylic Acid
   orotidine-5-phosphate [extracellular] → orotidine-5-phosphate [cytosol] Closed in the default model.

2789. Heme Transport by ABCg2
   ATP [cytosol] + H2O [cytosol] + heme [cytosol] → ADP [cytosol] + H+ [cytosol] + heme [extracellular] + Pi [cytosol]
   Genes: ABCG2 Closed in the default model.

2790. Transport of L-Arginosuccinic Acid
   argininosuccinate [cytosol] → argininosuccinate [extracellular]

2791. Transport of Azelaic Acid (C08261, Azelate), Extracellular
   azelaic acid [cytosol] ⇌ azelaic acid [extracellular]

2792. Secretion of 3-Methyl-Thio-Propionate, EC 3.1.1.3
   3-Methyl-Thio-Propionate [cytosol] → 3-Methyl-Thio-Propionate [extracellular]
   Evidence: PMID 3899101, 3085650, 1770796, 3689352 Closed in the default model.

2793. Transport of Phenyl Lactate, EC 3.1.1.4
   H+ [cytosol] + Phenyllactate [cytosol] → H+ [extracellular] + Phenyllactate [extracellular] Closed in the default model.

2794. Transport of 21-Hydroxypregnenolone, Active Transport, EC 3.1.1.4
   21-hydroxypregnenolone [cytosol] + ATP [cytosol] + H2O [cytosol] → ADP [cytosol] + H+ [cytosol] + Pi [cytosol] + 21-hydroxypregnenolone [extracellular] Closed in the default model.

2795. Transport of 21-Hydroxypregnenolone, Diffusion, EC 3.1.1.4
   21-hydroxypregnenolone [cytosol] → 21-hydroxypregnenolone [extracellular] Closed in the default model.

2796. Transport of 3- (4-Hydroxyphenyl)Lactate, EC 3.1.1.4
   4-hydroxyphenyllactate [cytosol] + H+ [cytosol] ⇌ H+ [extracellular] + 4-hydroxyphenyllactate [extracellular]

2797. Transport of 3- (3-Hydroxy-Phenyl)Propionate Hydroxy Derivative Glucuronide into Urine, EC 3.1.1.4
   3-(3-Hydroxy-Phenyl)Propionate Hydroxy Derivative Glucuronide [cytosol] ⇌ 3-(3-Hydroxy-Phenyl)Propionate Hydroxy Derivative Glucuronide [extracellular]
   Evidence: PMID 11375750

2798. Transpot of 3-Hydroxypropionate, EC 3.1.1.4
   hydracrylate [cytosol] ⇌ hydracrylate [extracellular]

2799. Transport of 3-Methoxytyramine, Diffusion, EC 3.1.1.4
   3-methoxytyramine [cytosol] ⇌ 3-methoxytyramine [extracellular]

2800. Transport of 3-Ureidoisobutyrate, Diffusion, EC 3.1.1.4
   3-ureidoisobutyrate [cytosol] → 3-ureidoisobutyrate [extracellular] Closed in the default model.

2801. Diffusion of 4-Acetamidobutanoate, EC 3.1.1.4
   4-acetamidobutanoate [extracellular] ⇌ 4-acetamidobutanoate [cytosol]

2802. Transport of 4- (Trimethylammonio)Butanoate, Sodium Symport, EC 3.1.1.4
   gamma-butyrobetaine [cytosol] + Na+ [cytosol] ⇌ Na+ [extracellular] + gamma-butyrobetaine [extracellular]

2803. Transport of 4- (Trimethylammonio)Butanoate, Proton Symport, EC 3.1.1.4
   gamma-butyrobetaine [cytosol] + H+ [cytosol] → H+ [extracellular] + gamma-butyrobetaine [extracellular] Closed in the default model.

2804. Transport of 5, 6-Dihydrouracil, Sodium Symport, EC 3.1.1.4
   5,6-Dihydrouracil [cytosol] + Na+ [cytosol] ⇌ Na+ [extracellular] + 5,6-Dihydrouracil [extracellular]

2805. Transport of 5, 6-Dihydrouracil, Diffusion, EC 3.1.1.4
   5,6-Dihydrouracil [cytosol] → 5,6-Dihydrouracil [extracellular] Closed in the default model.

2806. Transport of 5(S)-HPETE, Active Transport, EC 3.1.1.4
   5(S)-HPETE [cytosol] + ATP [cytosol] + H2O [cytosol] → ADP [cytosol] + H+ [cytosol] + Pi [cytosol] + 5(S)-HPETE [extracellular]
   Evidence: PMID 9831619, 5555776, 23104810 Closed in the default model.

2807. Transport of 5(S)-HPETE, Diffusion, EC 3.1.1.4
   5(S)-HPETE [cytosol] → 5(S)-HPETE [extracellular] Closed in the default model.

2808. D-Arabitol Transport via Diffusion, EC 3.1.1.4
   D-Arabitol [extracellular] → D-Arabitol [cytosol] Closed in the default model.

2809. D-Arabitol Transport in via Proton Symporter, EC 3.1.1.4
   H+ [extracellular] + D-Arabitol [extracellular] ⇌ H+ [cytosol] + D-Arabitol [cytosol]

2810. Transport of N-Acetyl-L-Glutamate, Diffusion, EC 3.1.1.4
   N-acetyl-L-glutamate [cytosol] → N-acetyl-L-glutamate [extracellular] Closed in the default model.

2811. Intra-Cellular Transport of Acetyl-Glycine, EC 3.1.1.4
   Acetyl-Glycine [mitochondria] ⇌ Acetyl-Glycine [cytosol]
   Evidence: PMID 24816252

2812. Extracellular Transport of Acetyl-Glycine, EC 3.1.1.4
   Acetyl-Glycine [cytosol] ⇌ Acetyl-Glycine [extracellular]
   Evidence: PMID 24816252

2813. Intracellular Transport of Acetyl-Lysine, EC 3.1.1.4
   Acetyl-L-Lysine [mitochondria] → Acetyl-L-Lysine [cytosol] Closed in the default model.

2814. Transport of Acetyl-Lysine, Extracellular, EC 3.1.1.4
   Acetyl-L-Lysine [cytosol] → Acetyl-L-Lysine [extracellular] Closed in the default model.

2815. Diffusion of N(2)-Acetyl-L-Ornithine, EC 3.1.1.4
   N-acetylornithine [cytosol] ⇌ N-acetylornithine [extracellular]

2816. Intra-Cellular Transport of Acetyl-Threonine, EC 3.1.1.4
   Acetyl-Threonine [mitochondria] → Acetyl-Threonine [cytosol]
   Evidence: PMID 24816252 Closed in the default model.

2817. Extracellular Transport of Acetyl-Threonine, EC 3.1.1.4
   Acetyl-Threonine [cytosol] → Acetyl-Threonine [extracellular]
   Evidence: PMID 24816252 Closed in the default model.

2818. Transport of Adipic Acid, Diffusion, EC 3.1.1.4
   Adipic Acid [cytosol] ⇌ Adipic Acid [extracellular]
   Evidence: PMID 20086080, 16829065, 19801636, 10446294

2819. Secretion of 2-Hydroxyadipic Acid, EC 3.1.1.4
   2-Hydroxyadipic Acid [cytosol] → 2-Hydroxyadipic Acid [extracellular] Closed in the default model.

2820. Transport of Allantoin, EC 3.1.1.4
   allantoin [cytosol] ⇌ allantoin [extracellular]

2821. Transport of S-Adenosyl-L-Methionine, Paracellular Transport, EC 3.1.1.4
   SAM [cytosol] ⇌ SAM [extracellular]
   Evidence: PMID 15901349

2822. Secretion of 19-Hydroxyandrost-4-Ene-3, 17-Dione, EC 3.1.2.2
   19-Hydroxyandrost-4-Ene-3,17-Dione [cytosol] → 19-Hydroxyandrost-4-Ene-3,17-Dione [extracellular] Closed in the default model.

2823. Transport of Biliverdin, EC 3.1.2.2
   biliverdin [cytosol] + Na+ [cytosol] ⇌ Na+ [extracellular] + biliverdin [extracellular]

2824. (S)-2-Aminobutanoate, EC 3.1.2.2
   (S)-2-aminobutanoate [cytosol] ⇌ (S)-2-aminobutanoate [extracellular]

2825. Transport of N-Acetylmethionine, Extracellular, EC 3.1.4.2
   Na+ [cytosol] + N-acetylmethionine [cytosol] → Na+ [extracellular] + N-acetylmethionine [extracellular]
   Genes: SLC13A3
   Evidence: PMID 15337171, 21554324 Closed in the default model.

2826. Transport of N-Acetylmethionine, Intracellular, EC 3.5.1.17
   N-acetylmethionine [cytosol] → N-acetylmethionine [mitochondria]
   Evidence: PMID 15337171, 21554324 Closed in the default model.

2827. Transport of Lithocholate, Intracellular
   lithocholate [endoplasmic reticulum] → lithocholate [cytosol] Closed in the default model.

2828. Transport of Lithocholate, Intracellular
   lithocholate [peroxisome] → lithocholate [cytosol] Closed in the default model.

2829. Transport of Deoxycholate
   3alpha,12alpha-dihydroxy-5beta-cholanate [cytosol] + ATP [cytosol] + H2O [cytosol] → ADP [cytosol] + H+ [cytosol] + Pi [cytosol] + 3alpha,12alpha-dihydroxy-5beta-cholanate [extracellular]
   Genes: ABCB11 or ABCC3 or ABCC11 Closed in the default model.

2830. Transport of 13(S)-HPODE, Active
   13(S)-HPODE [cytosol] + ATP [cytosol] + H2O [cytosol] → ADP [cytosol] + H+ [cytosol] + Pi [cytosol] + 13(S)-HPODE [extracellular]
   Evidence: PMID 9831619, 5555776, 23104810 Closed in the default model.

Subsystem: Transport reactions